Cysteine metabolism in an organism or community that the file does not name
Subsystem of Genome-scale metabolic model of Aspergillus oryzae (rpazuki/Organisms-Of-Interest), a genome-scale metabolic model of an organism or community that the file does not name. It holds 18 reactions and 18 genes.

- acetyl-CoA + L-serine → O-acetyl-L-serine + CoA in the cytosol. Homoserine O-acetyltransferase (EC 2.3.1.30), encoded by AO090120000210.
- O-acetyl-L-serine + H2S → acetate + L-cysteine in the cytosol. Cysteine synthase (EC 2.5.1.47), encoded by AO090011000336.
- L-cysteine + oxygen → 3-sulfino-L-alanine in the cytosol. Cysteine dioxygenase (EC 1.13.11.20), encoded by AO090011000009.
- L-cysteine + oxygen → 3-sulfino-L-alanine in the cytosol. Cysteine dioxygenase (EC 1.13.11.20), encoded by AO090020000659.
- L-cysteine + oxygen → 3-sulfino-L-alanine in the cytosol. Cysteine dioxygenase (EC 1.13.11.20), encoded by AO090009000384.
- 2 L-cysteine + oxygen → L-cystine + 2 H2O in the cytosol. Sulfhydryl oxidase (EC 1.8.3.2), encoded by AO090005000162.
- ATP + L-cysteine + transfer RNA → AMP + L-cysteinyl-tRNA(Cys) + diphosphate in the cytosol. Cysteinyl-tRNA synthetase (EC 3.1.1.16), encoded by AO090023000163.
- acetyl-CoA + L-serine → O-acetyl-L-serine + CoA in the cytosol. Homoserine O-acetyltransferase (EC 2.3.1.30), encoded by AO090701000235.
- 3'-phospho-5'-adenylyl sulfate + thioredoxin dithiol → sulfite + thioredoxin disulfide + adenosine 3',5'-bisphosphate in the cytosol. 3-phosphoadenosine-5-phosphosulfate reductase (EC 1.8.4.8), encoded by AO090020000347.
- adenosine 3',5'-bisphosphate → AMP + phosphate in the cytosol. 3(2,5)-bisphosphate nucleotidase (EC 3.1.3.7), encoded by AO090001000584.
- adenosine 3',5'-bisphosphate → AMP + phosphate in the cytosol. Inositol monophosphatase (EC 3.1.3.7), encoded by AO090206000077.
- adenosine 3',5'-bisphosphate → AMP + phosphate in the cytosol. 3(2,5)-bisphosphate nucleotidase (EC 3.1.3.7), encoded by AO090011000904.
- O-acetyl-L-serine + H2S → acetate + L-cysteine in the mitochondrion. Cysteine synthase (EC 2.5.1.47), encoded by AO090005000626.
- O-acetyl-L-serine + H2S → acetate + L-cysteine in the mitochondrion. Cysteine synthase (EC 2.5.1.47), encoded by AO090102000276.
- ADP + sulfate ⇌ 5'-adenylyl sulfate + phosphate in the cytosol. sulfate adenylyltransferase (ADP) (EC 2.7.7.5), encoded by AO090005000642.
- ATP + sulfate → 5'-adenylyl sulfate + diphosphate in the cytosol. ATP sulphurylase (EC 2.7.7.4), encoded by AO090020000349.
- L-serine → NH3 + pyruvate in the cytosol. L-serine dehydratase (EC 4.3.1.17), encoded by AO090009000342.
- L-serine → NH3 + pyruvate in the cytosol. L-serine dehydratase (EC 4.3.1.17), encoded by AO090023000790.

Genes: AO090120000210, AO090701000235, AO090020000347, AO090005000626, AO090102000276, AO090011000336, AO090001000584, AO090206000077, AO090011000904, AO090011000009, AO090020000659, AO090009000384, AO090005000162, AO090005000642, AO090020000349, AO090009000342, AO090023000790, AO090023000163